Pyrimidine catabolism in Streptococcus pyogenes A20
Subsystem of AGORA2 Streptococcus pyogenes A20, a genome-scale metabolic model of Streptococcus pyogenes A20, version 2.01. It holds 10 reactions and 6 genes.

reaction | equation | compartment | EC | gene rule | PMID
DCMPDA: DCMP Deaminase | dCMP + Water + proton <-> dUMP + Ammonium | cytosol | 3.5.4.12 | A20_RS07655 | -
NTD1: 5-Nucleotidase (dUMP) | dUMP + Water -> Deoxyuridine + hydrogenphosphate | cytosol | 3.1.3.5, 3.1.3.89 | A20_RS03435 | -
DUTPDP: DUTP Diphosphatase | dUTP + Water -> dUMP + proton + Diphosphate | cytosol | 3.6.1.-, 3.6.1.23, 3.6.1.9 | A20_RS01160 | -
NTD2: 5-Nucleotidase (UMP) | Water + UMP -> hydrogenphosphate + Uridine | cytosol | 3.1.3.5 | A20_RS03435 | -
PYNP2r: Pyrimidine-Nucleoside Phosphorylase (Uracil) | hydrogenphosphate + Uridine <-> alpha-D-Ribose 1-phosphate + uracil | cytosol | 2.4.2.2, 2.4.2.3 | A20_RS05415 or A20_RS07845 | -
NTD3: 5-Nucleotidase (dCMP) | dCMP + Water -> Deoxycytidine + hydrogenphosphate | cytosol | 3.1.3.5, 3.1.3.89 | A20_RS03435 | -
DCYTD: Deoxycytidine Deaminase | Deoxycytidine + Water + proton -> Deoxyuridine + Ammonium | cytosol | 3.5.4.5 | A20_RS04685 | -
NTD4: 5-Nucleotidase (CMP) | CMP + Water -> Cytidine + hydrogenphosphate | cytosol | 3.1.3.5, 3.1.3.91 | A20_RS03435 | -
CYTD: Cytidine Deaminase | Cytidine + Water + proton -> Ammonium + Uridine | cytosol | 3.5.4.5 | A20_RS04685 | -
NTD5: 5-Nucleotidase (dTMP) | dTMP + Water -> hydrogenphosphate + Thymidine | cytosol | 3.1.3.35, 3.1.3.5, 3.1.3.89 | A20_RS03435 | -